Methane metabolism in Helicobacter pylori Hp H 9
Subsystem of AGORA2 Helicobacter pylori Hp H 9, a genome-scale metabolic model of Helicobacter pylori Hp H 9, version 2.01. It holds 3 reactions and 2 genes.
Reactions are grouped by the subsystem they have in other AGORA2 strains.

reaction | equation | compartment | EC | gene rule | PMID
FALDGAT: alpha,beta-Dihydroxyethyl-TPP:formaldehyde glycolaldehydetransferase | alpha,beta-Dihydroxyethyl-ThDP + formaldehyde ⇌ glycerone + H+ + Thiamine diphosphate | cytoplasm | - | WP_001890338.1 | -
X5PGAT: D-Xylulose-5-phosphate:formaldehyde glycolaldehydetransferase | formaldehyde + D-xylulose 5-phosphate(2-) ⇌ glycerone + Glyceraldehyde 3-phosphate | cytoplasm | - | WP_001890338.1 | -
MTHMOR: 5,10-Methylenetetrahydromethanopterin: NADP+ Oxidoreductase | 5,10-Methylenetetrahydromethanopterin + NADP+ ⇌ 5,10-Methenyl-5,6,7,8-tetrahydromethanopterin + NADPH | cytoplasm | - | WP_001169328.1 | -